AGORA2 Acinetobacter baumannii UMB003: Terpenoid backbone biosynthesis
Organism: Acinetobacter baumannii UMB003
14 reactions and 8 genes.

1. 1-deoxy-D-xylulose 5-phosphate synthase, EC 4.1.3.37
   Glyceraldehyde 3-phosphate + proton + Pyruvate → Carbon dioxide + 1-deoxy-D-xylulose 5-phosphate  (cytosol)
   Genes: 933265.3.2318.peg

2. 1-deoxy-D-xylulose reductoisomerase, reversible, EC 1.1.1.267
   1-deoxy-D-xylulose 5-phosphate + proton + Nicotinamide adenine dinucleotide phosphate - reduced ⇌ 2-C-methyl-D-erythritol 4-phosphate + Nicotinamide adenine dinucleotide phosphate  (cytosol)
   Genes: Acinetobacter_baumannii_UMB003__.RAST.CDS.1497

3. 2-C-methyl-D-erythritol 4-phosphate cytidylyltransferase, EC 2.7.7.60
   2-C-methyl-D-erythritol 4-phosphate + CTP + proton → 4-(cytidine 5-diphospho)-2-C-methyl-D-erythritol + Diphosphate  (cytosol)
   Genes: Acinetobacter_baumannii_UMB003__.RAST.CDS.1130

4. 4-(cytidine 5-diphospho)-2-C-methyl-D-erythritol kinase, EC 2.7.1.148
   4-(cytidine 5-diphospho)-2-C-methyl-D-erythritol + ATP → 2-phospho-4-(cytidine 5-diphospho)-2-C-methyl-D-erythritol + ADP + proton  (cytosol)
   Genes: Acinetobacter_baumannii_UMB003__.RAST.CDS.3075

5. 2-C-methyl-D-erythritol 2,4-cyclodiphosphate synthase, EC 4.6.1.12
   2-phospho-4-(cytidine 5-diphospho)-2-C-methyl-D-erythritol → 2-C-methyl-D-erythritol 2,4-cyclodiphosphate + CMP  (cytosol)
   Genes: Acinetobacter_baumannii_UMB003__.RAST.CDS.1484

6. 2C-methyl-D-erythritol 2,4 cyclodiphosphate dehydratase, EC 1.17.7.1
   2-C-methyl-D-erythritol 2,4-cyclodiphosphate + Nicotinamide adenine dinucleotide - reduced → 1-hydroxy-2-methyl-2-(E)-butenyl 4-diphosphate + Water + Nicotinamide adenine dinucleotide  (cytosol)
   Genes: Acinetobacter_baumannii_UMB003__.RAST.CDS.2273

7. 1-hydroxy-2-methyl-2-(E)-butenyl 4-diphosphate reductase (dmpp), EC 1.17.1.2
   1-hydroxy-2-methyl-2-(E)-butenyl 4-diphosphate + proton + Nicotinamide adenine dinucleotide - reduced → Dimethylallyl diphosphate + Water + Nicotinamide adenine dinucleotide  (cytosol)
   Genes: Acinetobacter_baumannii_UMB003__.RAST.CDS.2170

8. 4-hydroxy-3-methylbut-2-enyl diphosphate reductase (NADP), reversible, EC 1.17.1.2
   1-hydroxy-2-methyl-2-(E)-butenyl 4-diphosphate + proton + Nicotinamide adenine dinucleotide phosphate - reduced ⇌ Dimethylallyl diphosphate + Water + Nicotinamide adenine dinucleotide phosphate  (cytosol)
   Genes: Acinetobacter_baumannii_UMB003__.RAST.CDS.2170

9. 1-hydroxy-2-methyl-2-(E)-butenyl 4-diphosphate reductase (ipdp), EC 1.17.1.2
   1-hydroxy-2-methyl-2-(E)-butenyl 4-diphosphate + proton + Nicotinamide adenine dinucleotide - reduced → Water + Isopentenyl diphosphate + Nicotinamide adenine dinucleotide  (cytosol)
   Genes: Acinetobacter_baumannii_UMB003__.RAST.CDS.2170

10. all-trans-Heptaprenyltransferase, EC 2.5.1.90
   all-trans-Heptaprenyl diphosphate + Isopentenyl diphosphate → all-trans-Octaprenyl diphosphate + Diphosphate  (cytosol)

11. trans-hexaprenyltranstransferase, EC 2.5.1.30
   all-trans-Hexaprenyl diphosphate + Isopentenyl diphosphate → all-trans-Heptaprenyl diphosphate + Diphosphate  (cytosol)

12. Hexaprenyl-pyrophosphate-synthase, EC 2.5.1.83
   Farnesyl diphosphate + 3 Isopentenyl diphosphate → all-trans-Hexaprenyl diphosphate + 3 Diphosphate  (cytosol)

13. isopentenyl-diphosphateNAD(P)+ oxidoreductase, EC 1.17.1.2
   1-hydroxy-2-methyl-2-(E)-butenyl 4-diphosphate + proton + Nicotinamide adenine dinucleotide phosphate - reduced → Water + Isopentenyl diphosphate + Nicotinamide adenine dinucleotide phosphate  (cytosol)
   Genes: Acinetobacter_baumannii_UMB003__.RAST.CDS.2170

14. solanesyl-diphosphate:4-hydroxybenzoate nonaprenyltransferase
   4-hydroxybenzoate + all-trans-Nonaprenyl diphosphate; solanesyl diphosphate ⇌ Nonaprenyl-4-hydroxybenzoate + Diphosphate  (cytosol)
   Genes: Acinetobacter_baumannii_UMB003__.RAST.CDS.1228